One subsystem of Path2Models BMID000000140891, a genome-scale metabolic model of Akkermansia muciniphila (strain ATCC BAA-835): 2 reactions and 1 gene.
The model assigns no subsystems; reactions are grouped by the KEGG pathway of their KEGG reaction, so a group may be only a fragment of its pathway. Arrows are two-way because the pipeline did not curate directions.

1. 1-hydroxymethylnaphthalene:NAD+ oxidoreductase, EC 1.1.1.1
   H(+) + NADH(2-) + 1-naphthaldehyde ⇌ (1-naphthyl)methanol + NAD(+)  (intracellular)
   Genes: Amuc_1911

2. (2-naphthyl)methanol:NAD+ oxidoreductase, EC 1.1.1.1, 1.1.1.90
   H(+) + NADH(2-) + 2-naphthaldehyde ⇌ (2-naphthyl)methanol + NAD(+)  (intracellular)
   Genes: Amuc_1911

Subsystem: Naphthalene degradation